# Lysine degradation - Sphingobium sp. YBL2
KEGG pathway syb00310
Organism: Sphingobium sp. YBL2 (Prokaryotes > Bacteria > Alphaproteobacteria > Sphingobium)
Projected from a reference pathway through KEGG orthologs, so not all of it need apply to this organism.
Class: Metabolism > Amino acid metabolism

## Reactions
* 5-Oxopentanoate <=> Glutarate. 5-Oxopentanoate + NAD+ + H2O <=> Glutarate + NADH + H+ (R02401, EC 1.2.1.20). Catalysed by succinate-semialdehyde dehydrogenase / glutarate-semialdehyde dehydrogenase: gabD (TZ53_01810), gabD (TZ53_05110), TZ53_07605.
* Glutarate => Glutaryl-CoA. Glutarate + Succinyl-CoA <=> Glutaryl-CoA + Succinate (R13035, EC 2.8.3.-). Catalysed by glutaryl-CoA transferase: TZ53_15795.
* Crotonoyl-CoA => (S)-3-Hydroxybutanoyl-CoA. (S)-3-Hydroxybutanoyl-CoA <=> Crotonoyl-CoA + H2O (R03026, EC 4.2.1.17). Catalysed by enoyl-CoA hydratase: TZ53_19940; 3-hydroxyacyl-CoA dehydrogenase / enoyl-CoA hydratase / 3-hydroxybutyryl-CoA epimerase: TZ53_18405, TZ53_19970.
* (S)-3-Hydroxybutanoyl-CoA <=> Acetoacetyl-CoA. (S)-3-Hydroxybutanoyl-CoA + NAD+ <=> Acetoacetyl-CoA + NADH + H+ (R01975, EC 1.1.1.35). Catalysed by 3-hydroxyacyl-CoA dehydrogenase / enoyl-CoA hydratase / 3-hydroxybutyryl-CoA epimerase: TZ53_18405, TZ53_19970.
* Acetoacetyl-CoA => Acetyl-CoA. 2 Acetyl-CoA <=> CoA + Acetoacetyl-CoA (R00238, EC 2.3.1.9). Catalysed by acetyl-CoA C-acetyltransferase: TZ53_00415, TZ53_00475, TZ53_04145, TZ53_05405, TZ53_06955, TZ53_08345, TZ53_09330, TZ53_18400, TZ53_18990, TZ53_19660, TZ53_19965.
* [Dihydrolipoyllysine-residue succinyltransferase] S-glutaryldihydrolipoyllysine => Glutaryl-CoA. Glutaryl-CoA + Enzyme N6-(dihydrolipoyl)lysine <=> CoA + [Dihydrolipoyllysine-residue succinyltransferase] S-glutaryldihydrolipoyllysine (R02571, EC 2.3.1.61). Catalysed by 2-oxoglutarate dehydrogenase E2 component (dihydrolipoamide succinyltransferase): TZ53_14865.
* Enzyme N6-(dihydrolipoyl)lysine => Enzyme N6-(lipoyl)lysine. Enzyme N6-(dihydrolipoyl)lysine + NAD+ <=> Enzyme N6-(lipoyl)lysine + NADH + H+ (R07618, EC 1.8.1.4). Catalysed by dihydrolipoyl dehydrogenase: TZ53_14875, TZ53_19885.
* D-Lysine <=> 6-Amino-2-oxohexanoate. D-Lysine + 2-Oxo acid <=> 6-Amino-2-oxohexanoate + D-Amino acid (R02851, EC 2.6.1.21). Catalysed by D-alanine transaminase: TZ53_10715.
* L-Hydroxylysine => 5-Phosphooxy-L-lysine. GTP + L-Hydroxylysine <=> GDP + 5-Phosphooxy-L-lysine (R03378, EC 2.7.1.81). Catalysed by hydroxylysine kinase: TZ53_01940.
* 4-Trimethylammoniobutanal => 4-Trimethylammoniobutanoate. 4-Trimethylammoniobutanal + NAD+ + H2O <=> 4-Trimethylammoniobutanoate + NADH + H+ (R03283, EC 1.2.1.3). Catalysed by aldehyde dehydrogenase (NAD+): TZ53_01910, TZ53_05665, TZ53_11105, TZ53_18010, TZ53_19615.

## Compounds on the reference map, across all species
Acetyl-CoA; 2-Oxoglutarate; Glycine; Succinate; L-Lysine; Thiamin diphosphate; Butanoyl-CoA; Acetoacetate; 2-Oxoadipate; Acetoacetyl-CoA; L-Pipecolate; 5-Aminopentanoate; N6-(L-1,3-Dicarboxypropyl)-L-lysine; (S)-2,3,4,5-Tetrahydropyridine-2-carboxylate; Carnitine; Glutarate; Glutaryl-CoA; D-Lysine; Crotonoyl-CoA; L-2-Aminoadipate; 5-Aminopentanamide; (R)-2-Hydroxyglutarate; (3S)-3,6-Diaminohexanoate; (S)-3-Hydroxybutanoyl-CoA; 4-Trimethylammoniobutanal; 4-Trimethylammoniobutanoate; (3S,5S)-3,5-Diaminohexanoate; Procollagen 5-hydroxy-L-lysine; (3S)-3-Hydroxy-N6,N6,N6-trimethyl-L-lysine; Cadaverine; Protein lysine; N6-Acetyl-L-lysine; 5-Acetamidopentanoate; (S)-2-Hydroxyglutarate; 6-Amino-2-oxohexanoate; 5-Oxopentanoate; 5-Phosphooxy-L-lysine; (S)-5-Amino-3-oxohexanoic acid; N6,N6,N6-Trimethyl-L-lysine; D-Lysopine; L-2-Aminoadipate 6-semialdehyde; Delta1-Piperideine-2-carboxylate; 5-(D-Galactosyloxy)-L-lysine-procollagen; (2R,5S)-2,5-Diaminohexanoate; L-3-Aminobutyryl-CoA; Protein N6-methyl-L-lysine; Protein N6,N6-dimethyl-L-lysine; Protein N6,N6,N6-trimethyl-L-lysine; 6-Acetamido-2-oxohexanoate; 2-Amino-5-oxohexanoate; [Dihydrolipoyllysine-residue succinyltransferase] S-glutaryldihydrolipoyllysine; 5-Aminopentanal; Enzyme N6-(lipoyl)lysine; Enzyme N6-(dihydrolipoyl)lysine; L-Hydroxylysine; 4-Carboxy-1-hydroxybutyryl-ThPP

## Related pathways
* Citrate cycle (TCA cycle); Lysine biosynthesis; Biotin metabolism
